De Novo Triacylglycerol Biosynthesis TG(i-17:0/18:3(9Z,12Z,15Z)/20:4(5Z,8Z,11Z,14Z)) (SMP0086016, PW087035)

Organism: Caenorhabditis elegans
Category: Metabolite Pathway / Metabolic

Summary
A triglyceride (TG, triacylglycerol, TAG, or triacylglyceride) is an ester derived from glycerol and three fatty acids. Triglycerides are the main constituents of body fat in humans and other animals, as well as vegetable fat (Wikipedia). De novo biosynthesis of triglycerides is also known as the phosphatidic acid pathway. All membrane-localized enzymes are coloured dark green in the image. First, dihydroxyacetone phosphate (or glycerone phosphate) from glycolysis is used by the cytoplasmic enzyme glycerol-3-phosphate dehydrogenase [NAD(+)] to synthesize sn-glycerol 3-phosphate. Second, the mitochondrial outer membrane enzyme glycerol-3-phosphate acyltransferase esterifies an acyl-group to the sn-1 position of sn-glycerol 3-phosphate to form 1-acyl-sn-glycerol 3-phosphate (lysophosphatidic acid or LPA). The next three steps are localized to the endoplasmic reticulum membrane. The enzyme 1-acyl-sn-glycerol-3-phosphate acyltransferase converts LPA into phosphatidic acid (1,2-diacyl-sn-glycerol 3-phosphate) by esterifying an acyl-group to the sn-2 position of the glycerol backbone. Next, phosphatidate phosphatase catalyzes the conversion of phosphatidic acid into diacylglycerol. Last, the enzyme diacylglycerol O-acyltransferase synthesizes triacylglycerol from diacylglycerol and a fatty acyl-CoA.

Reactions and transport
1. NADH + Dihydroxyacetone phosphate + Hydrogen Ion => NAD + Glycerol 3-phosphate; catalyst: Glycerol-3-phosphate dehydrogenase [NAD(+)], cytoplasmic (gpdh-2)
2. Isoheptadecanoyl-CoA + Glycerol 3-phosphate => Coenzyme A + LPA(i-17:0/0:0); catalyst: Probable glycerol-3-phosphate acyltransferase, mitochondrial (acl-6)
3. Transport: LPA(i-17:0/0:0) [Mitochondrial Outer Membrane] => LPA(i-17:0/0:0) [Endoplasmic Reticulum Membrane]
4. LPA(i-17:0/0:0) + alpha-Linolenoyl-CoA => Coenzyme A + PA(i-17:0/18:3(9Z,12Z,15Z)); catalyst: Putative 1-acyl-sn-glycerol-3-phosphate acyltransferase acl-1 (acl-1)
5. Water + PA(i-17:0/18:3(9Z,12Z,15Z)) => Phosphate + DG(i-17:0/18:3(9Z,12Z,15Z)/0:0); catalyst: LiPIN (Mammalian lipodystrophy associated) homolog (lpin-1)
6. Arachidonyl-CoA + DG(i-17:0/18:3(9Z,12Z,15Z)/0:0) => Coenzyme A + TG(i-17:0/18:3(9Z,12Z,15Z)/20:4(5Z,8Z,11Z,14Z)); catalyst: O-acyltransferase (mboa-2)

Linked pathways
Glycolysis via Dihydroxyacetone phosphate

Proteins
Probable glycerol-3-phosphate dehydrogenase 2 (gpdh-2, P34517); O-acyltransferase (mboa-2, Q9NCE1); LiPIN (Mammalian lipodystrophy associated) homolog (lpin-1, Q9XXT5); Putative 1-acyl-sn-glycerol-3-phosphate acyltransferase acl-1 (acl-1, Q93841); Probable glycerol-3-phosphate acyltransferase, mitochondrial (acl-6, Q22949)

Metabolites
Arachidonyl-CoA; Coenzyme A; DG(i-17:0/18:3(9Z,12Z,15Z)/0:0); Dihydroxyacetone phosphate; Glycerol 3-phosphate; Hydrogen Ion; Isoheptadecanoyl-CoA; LPA(i-17:0/0:0); NAD; NADH; PA(i-17:0/18:3(9Z,12Z,15Z)); Phosphate; TG(i-17:0/18:3(9Z,12Z,15Z)/20:4(5Z,8Z,11Z,14Z)); Water; alpha-Linolenoyl-CoA

References
PMID 8944226, PMID 28978773, PMID 26121959, PMID 7906398, PMID 9851916, PMID 11171173